Path2Models BMID000000140488: Tropane, piperidine and pyridine alkaloid biosynthesis
Organism: Rickettsia typhi str. TH1527
2 reactions and 1 gene.
The model assigns no subsystems; reactions are grouped by the KEGG pathway of their KEGG reaction, so a group may be only a fragment of its pathway. Arrows are two-way because the pipeline did not curate directions.

1. L-Phenylalanine:2-oxoglutarate aminotransferase, EC 2.6.1.1, 2.6.1.24, 2.6.1.42, 2.6.1.5, 2.6.1.57, 2.6.1.58, 2.6.1.60, 2.6.1.7, 2.6.1.9
   2-oxoglutarate + L-phenylalanine <-> keto-phenylpyruvate + L-glutamate  (intracellular)
   Genes: RTTH1527_00215

2. L-phenylalanine:pyruvate aminotransferase, EC 2.6.1.58
   pyruvate + L-phenylalanine <-> keto-phenylpyruvate + L-alanine zwitterion  (intracellular)
   Genes: RTTH1527_00215